MegaModel for ASV00899;seqs=17749;samples=236 from 1 members (ModelSEED/MicrobiomeNotebooks): Methionine Metabolism
Organism: an organism or community that the file does not name
5 reactions and 3 genes.
The model file names no subsystems; reactions are grouped by the subsystem or pathway that their identifiers have in BiGG, VMH, KEGG or MetaCyc, so a group may be only a fragment of its pathway.

1. S-adenosylhomocysteine nucleosidase (AHCYSNS), EC 3.2.2.9
   S-Adenosyl-L-homocysteine + H2O → S-Ribosyl-L-homocysteine + Adenine  (cytosol)

2. O-acetylhomoserine (thiol)-lyase (AHSERL2), EC 2.5.1.49
   O-Acetyl-L-homoserine + Hydrogen sulfide → Acetate + H+ + L-homocysteine  (cytosol)
   Genes: g.209880.CDS.524

3. homoserine O-succinyltransferase (HSST), EC 2.3.1.46
   Succinyl-CoA + L-homoserine → O-Succinyl-L-homoserine + CoA  (cytosol)
   Genes: g.209880.CDS.415

4. O-succinylhomoserine lyase (H2S), irreversible (SHSL2), EC 4.2.99.9
   Hydrogen sulfide + O-Succinyl-L-homoserine → H+ + L-homocysteine + Succinate  (cytosol)
   Genes: g.209880.CDS.524

5. Methionine Adenosyltransferase (METAT), EC 2.5.1.6
   ATP + H2O + L-methionine → S-Adenosyl-L-methionine + phosphate + Diphosphate  (cytosol)
   Genes: g.209880.CDS.1311